blankName (saracardoso/Metabolic_Models): Heme degradation
Organism: Homo sapiens
3 reactions and 3 genes.

1. Heme Oxygenase 1 (MAR01450), EC 1.14.99.3
   5 H+ + heme + 3 NADPH + 3 O2 -> biliverdin + CO + Fe2+ + 3 H2O + 3 NADP+  (cytosol)
   Genes: HMOX1 or HMOX2
   Evidence: PMID 16356137

2. Bilirubin Di-Glucuronide Production (MAR07813)
   bilirubin-monoglucuronoside + UDP-glucuronate -> bilirubin-bisglucuronoside + UDP  (endoplasmic reticulum)
   Genes: UGT1A8
   Evidence: PMID 6806320, 19880533 Closed in the default model.

3. UDP-Glucuronosyltransferase 1-10 Precursor, Cytosol (MAR11321)
   bilirubin + UDP-glucuronate -> bilirubin-monoglucuronoside + UDP  (cytosol)
   Evidence: PMID 21749716 Closed in the default model.